Pentose phosphate pathway in Alistipes shahii WAL 8301
Subsystem of AGORA2 Alistipes shahii WAL 8301, a genome-scale metabolic model of Alistipes shahii WAL 8301, version 2.01. It holds 12 reactions and 16 genes.

1. 5-dehydro-D-gluconate reductase, EC 1.1.1.69
   5-Dehydro-D-gluconate + H+ + NADPH <-> D-gluconate + NADP+  (cytosol)
   Genes: g.3099.peg.1701
   MetaNetX MNXR7181

2. Deoxyribokinase, EC 2.7.1.15
   ATP + 2-deoxy-D-ribose -> 2-deoxy-D-ribose 5-phosphate(2-) + ADP + H+  (cytosol)
   Genes: g.3099.peg.867
   Rhea 30874; KEGG R02750; MetaNetX MNXR97781

3. 2-Deoxy-D-ribose-5-phosphate acetaldehyde-lyase, EC 4.1.2.4
   2-deoxy-D-ribose 5-phosphate(2-) <-> Acetaldehyde + Glyceraldehyde 3-phosphate  (cytosol)
   Genes: g.3099.peg.1037
   MetaNetX MNXR50871

4. Transketolase, EC 2.2.1.1
   alpha-D-Ribose 5-phosphate + D-xylulose 5-phosphate(2-) <-> Glyceraldehyde 3-phosphate + Sedoheptulose 7-phosphate  (cytosol)
   Genes: 717959.3.1049_42.peg
   MetaNetX MNXR104868

5. Transketolase, EC 2.2.1.1
   D-Erythrose 4-phosphate + D-xylulose 5-phosphate(2-) <-> D-Fructose 6-phosphate + Glyceraldehyde 3-phosphate  (cytosol)
   Genes: 717959.3.1049_42.peg
   KEGG R01830; MetaNetX MNXR104869

6. ATPSedoheptulose 7-phosphate 1-phosphotransferase, EC 2.7.1.11
   ATP + Sedoheptulose 7-phosphate -> ADP + H+ + Sedoheptulose 1,7-bisphosphate  (cytosol)
   Genes: (g.3099.peg.703 or g.3099.peg.187) or g.3099.peg.2068
   MetaNetX MNXR4174

7. Sedoheptulose 1,7-bisphosphate D-glyceraldehyde-3-phosphate-lyase, EC 4.1.2.13
   Sedoheptulose 1,7-bisphosphate <-> Dihydroxyacetone phosphate + D-Erythrose 4-phosphate  (cytosol)
   Genes: g.3099.peg.2818 or g.3099.peg.1622
   MetaNetX MNXR2186

8. 2-Deoxy-D-Ribose 1-Phosphate 1, 5-Phosphomutase Ec:5.4.2.7
   2-Deoxy-D-ribose 1-phosphate <-> 2-deoxy-D-ribose 5-phosphate(2-)  (cytosol)
   Genes: g.3099.peg.3233
   MetaNetX MNXR4396

9. Phosphopentomutase, EC 5.4.2.-, 5.4.2.2, 5.4.2.7
   alpha-D-Ribose 1-phosphate <-> alpha-D-Ribose 5-phosphate  (cytosol)
   Genes: (g.3099.peg.1881 or g.3099.peg.3160) or g.3099.peg.3233
   MetaNetX MNXR103115

10. Phosphoribosylpyrophosphate Synthetase, EC 2.7.6.1
   ATP + alpha-D-Ribose 5-phosphate <-> AMP + H+ + 5-Phospho-alpha-D-ribose 1-diphosphate  (cytosol)
   Genes: g.3099.peg.2316
   MetaNetX MNXR103215

11. Ribokinase, EC 2.7.1.15
   ATP + D-ribose -> ADP + H+ + alpha-D-Ribose 5-phosphate  (cytosol)
   Genes: g.3099.peg.867
   MetaNetX MNXR103431

12. Ribulose 5-Phosphate 3-Epimerase, EC 5.1.3.1
   D-ribulose 5-phosphate(2-) <-> D-xylulose 5-phosphate(2-)  (cytosol)
   Genes: g.3099.peg.2168 or (g.3099.peg.2747 or g.3099.peg.1897)
   KEGG R01529; MetaNetX MNXR104083

Genes: g.3099.peg.1701, g.3099.peg.867, g.3099.peg.1037, g.3099.peg.2818, g.3099.peg.1622, g.3099.peg.703, g.3099.peg.187, g.3099.peg.2068, g.3099.peg.1881, g.3099.peg.3160, g.3099.peg.3233, g.3099.peg.2316, g.3099.peg.2168, g.3099.peg.2747, g.3099.peg.1897, 717959.3.1049_42.peg